CP022562 (sDiegoMart/coralme): Alanine and Aspartate Metabolism
Organism: an organism or community that the file does not name
9 reactions and 12 genes.
The model file names no subsystems; reactions are grouped by the subsystem or pathway that their identifiers have in BiGG, VMH, KEGG or MetaCyc, so a group may be only a fragment of its pathway.

reaction | equation | compartment | EC | gene rule | PMID
Alanine racemase | L-Alanine <=> D-Alanine | cytosol | 5.1.1.1 | G_PA14_69990 | -
D-Amino acid dehydrogenase | H2O + Flavin adenine dinucleotide oxidized + D-Alanine => Ammonium + Pyruvate + Flavin adenine dinucleotide reduced | cytosol | 1.4.99.1, 1.4.99.- | G_PA14_70040 | -
L-alanine transaminase | 2-Oxoglutarate + L-Alanine <=> L-Glutamate + Pyruvate | cytosol | 2.6.1.2, 2.6.1.-, 2.6.1.66 | G_PA14_27500 or G_PA14_62400 | -
Aspartate transaminase | 2-Oxoglutarate + L-Aspartate <=> L-Glutamate + Oxaloacetate | cytosol | 2.6.1.1, 2.6.1.57, 2.6.1.84 | G_PA14_65770 or G_PA14_23500 or G_PA14_62480 | -
L-asparaginase | H2O + L-Asparagine => Ammonium + L-Aspartate | periplasm | 3.5.1.1, 3.5.1.38, 3.5.5.4 | G_PA14_46970 | -
L-asparaginase | H2O + L-Asparagine => Ammonium + L-Aspartate | cytosol | 3.5.1.1, 3.5.1.38, 3.5.5.4 | G_PA14_35440 | -
Asparagine synthase (glutamine-hydrolysing) | ATP + H2O + L-Aspartate + L-Glutamine => L-Glutamate + H+ + AMP + Diphosphate + L-Asparagine | cytosol | 6.3.5.4 | G_PA14_19370 | -
L-aspartate oxidase | H2O + O2 + L-Aspartate => Hydrogen peroxide + Ammonium + Oxaloacetate | cytosol | 1.4.3.16, 1.4.3.2 | G_PA14_54450 | -
L-aspartase | L-Aspartate => Ammonium + Fumarate | cytosol | 4.3.1.1 | G_PA14_71650 | -

Genes: G_PA14_69990, G_PA14_27500, G_PA14_62400, G_PA14_35440, G_PA14_19370, G_PA14_54450, G_PA14_71650, G_PA14_65770, G_PA14_23500, G_PA14_62480, G_PA14_70040, G_PA14_46970